v4.1.2 (Halion1/dFBA-Y.lipo): Fatty acid elongation
Organism: Yarrowia lipolytica
42 reactions and 7 genes.

1. peroxisomal acyl-CoA thioesterase (y000844), EC 3.1.2.2
   decanoyl-CoA + H2O => CoA + decanoate + H+  (peroxisome)
   Genes: YALI0F14729g
   Evidence: PMID 10092594
   Note: Reaction included due to orthology with S. cerevisiae gene, added by getModelFromHomology

2. peroxisomal acyl-CoA thioesterase (y000845), EC 3.1.2.2
   H2O + lauroyl-CoA => CoA + H+ + laurate  (peroxisome)
   Genes: YALI0F14729g
   Evidence: PMID 10092594
   Note: Reaction included due to orthology with S. cerevisiae gene, added by getModelFromHomology

3. peroxisomal acyl-CoA thioesterase (y000847), EC 3.1.2.2
   H2O + palmitoyl-CoA => CoA + H+ + palmitate  (peroxisome)
   Genes: YALI0F14729g
   Evidence: PMID 10092594
   Note: Reaction included due to orthology with S. cerevisiae gene, added by getModelFromHomology

4. peroxisomal acyl-CoA thioesterase (y000848), EC 3.1.2.2
   H2O + myristoyl-CoA => CoA + H+ + myristate  (peroxisome)
   Genes: YALI0F14729g
   Evidence: PMID 10092594
   Note: Reaction included due to orthology with S. cerevisiae gene, added by getModelFromHomology

5. peroxisomal acyl-CoA thioesterase (y000849), EC 3.1.2.2
   H2O + stearoyl-CoA => CoA + H+ + stearate  (peroxisome)
   Genes: YALI0F14729g
   Evidence: PMID 10092594
   Note: Reaction included due to orthology with S. cerevisiae gene, added by getModelFromHomology

6. peroxisomal acyl-CoA thioesterase (y000850), EC 3.1.2.2
   H2O + octanoyl-CoA => CoA + H+ + octanoate  (peroxisome)
   Genes: YALI0F14729g
   Evidence: PMID 10092594
   Note: Reaction included due to orthology with S. cerevisiae gene, added by getModelFromHomology

7. enoyl-ACP reductase (butanoyl-ACP) (y002151), EC 1.3.1.104
   H+ + NADPH + trans-but-2-enoyl-ACP => NADP(+) + butanoyl-ACP  (mitochondrion)
   Genes: YALI0C19624g
   Evidence: PMID 11509667
   Note: Reaction included due to orthology and bidirectional BLAST with S. cerevisiae gene, added by getModelFromHomology

8. enoyl-ACP reductase (hexanoyl-ACP) (y002152), EC 1.3.1.104
   H+ + NADPH + trans-hex-2-enoyl-ACP => NADP(+) + hexanoyl-ACP  (mitochondrion)
   Genes: YALI0C19624g
   Evidence: PMID 11509667
   Note: Reaction included due to orthology and bidirectional BLAST with S. cerevisiae gene, added by getModelFromHomology

9. enoyl-ACP reductase (octanoyl-ACP) (y002153), EC 1.3.1.104
   H+ + NADPH + trans-oct-2-enoyl-ACP => NADP(+) + octanoyl-ACP  (mitochondrion)
   Genes: YALI0C19624g
   Evidence: PMID 11509667
   Note: Reaction included due to orthology and bidirectional BLAST with S. cerevisiae gene, added by getModelFromHomology

10. elongase I (3-oxotetradecanoyl-CoA) (y002154), EC 2.3.1.199
   lauroyl-CoA + malonyl-CoA + H+ => CO2 + CoA + 3-oxotetradecanoyl-CoA  (endoplasmic reticulum membrane)
   Genes: YALI0B20196g
   Evidence: PMID 22345606
   Note: Reaction included due to bidirectional BLAST with S. cerevisiae gene, added by getModelFromHomology

11. B-ketoacyl-CoA reductase ((S)-3-hydroxytetradecanoyl-CoA) (y002161), EC 1.1.1.330
   H+ + 3-oxotetradecanoyl-CoA + NADPH => NADP(+) + (S)-3-hydroxytetradecanoyl-CoA  (endoplasmic reticulum membrane)
   Genes: YALI0A06787g
   Evidence: PMID 22345606
   Note: Reaction included due to orthology and bidirectional BLAST with S. cerevisiae gene, added by getModelFromHomology

12. B-hydroxyacyl-CoA dehydratase (trans-tetradec-2-enoyl-CoA) (y002168), EC 4.2.1.134
   (S)-3-hydroxytetradecanoyl-CoA <=> H2O + trans-tetradec-2-enoyl-CoA  (endoplasmic reticulum membrane)
   Genes: YALI0F11935g
   Evidence: PMID 22345606
   Note: Reaction included due to orthology with S. cerevisiae gene, added by getModelFromHomology

13. trans-2-enoyl-CoA reductase (n-C14:0CoA) (y002175), EC 1.3.1.93
   H+ + NADPH + trans-tetradec-2-enoyl-CoA => myristoyl-CoA + NADP(+)  (endoplasmic reticulum membrane)
   Genes: YALI0A04983g
   Evidence: PMID 22345606
   Note: Reaction included due to orthology with S. cerevisiae gene, added by getModelFromHomology

14. elongase I (3-oxopalmitoyl-CoA) (y002155), EC 2.3.1.199
   malonyl-CoA + H+ + myristoyl-CoA => CO2 + CoA + 3-oxopalmitoyl-CoA  (endoplasmic reticulum membrane)
   Genes: YALI0B20196g
   Evidence: PMID 22345606
   Note: Reaction included due to bidirectional BLAST with S. cerevisiae gene, added by getModelFromHomology

15. B-ketoacyl-CoA reductase ((S)-3-hydroxypalmitoyl-CoA) (y002162), EC 1.1.1.330
   H+ + 3-oxopalmitoyl-CoA + NADPH => NADP(+) + (S)-3-hydroxypalmitoyl-CoA  (endoplasmic reticulum membrane)
   Genes: YALI0A06787g
   Evidence: PMID 22345606
   Note: Reaction included due to orthology and bidirectional BLAST with S. cerevisiae gene, added by getModelFromHomology

16. B-hydroxyacyl-CoA dehydratase (trans-hexadec-2-enoyl-CoA) (y002169), EC 4.2.1.134
   (S)-3-hydroxypalmitoyl-CoA <=> H2O + trans-hexadec-2-enoyl-CoA  (endoplasmic reticulum membrane)
   Genes: YALI0F11935g
   Evidence: PMID 22345606
   Note: Reaction included due to orthology with S. cerevisiae gene, added by getModelFromHomology

17. trans-2-enoyl-CoA reductase (n-C16:0CoA) (y002176), EC 1.3.1.93
   H+ + NADPH + trans-hexadec-2-enoyl-CoA => palmitoyl-CoA + NADP(+)  (endoplasmic reticulum membrane)
   Genes: YALI0A04983g
   Evidence: PMID 22345606
   Note: Reaction included due to orthology with S. cerevisiae gene, added by getModelFromHomology

18. elongase II (3-oxooctadecanoyl-CoA) (y002156), EC 2.3.1.199
   malonyl-CoA + H+ + palmitoyl-CoA => CO2 + CoA + 3-oxooctadecanoyl-CoA  (endoplasmic reticulum membrane)
   Genes: YALI0B20196g
   Evidence: PMID 22345606
   Note: Reaction included due to bidirectional BLAST with S. cerevisiae gene, added by getModelFromHomology

19. B-ketoacyl-CoA reductase (3-hydroxyoctadecanoyl-CoA) (y002163), EC 1.1.1.330
   H+ + 3-oxooctadecanoyl-CoA + NADPH => NADP(+) + 3-hydroxyoctadecanoyl-CoA  (endoplasmic reticulum membrane)
   Genes: YALI0A06787g
   Evidence: PMID 22345606
   Note: Reaction included due to orthology and bidirectional BLAST with S. cerevisiae gene, added by getModelFromHomology

20. B-hydroxyacyl-CoA dehydratase (trans-octadec-2-enoyl-CoA) (y002170), EC 4.2.1.134
   3-hydroxyoctadecanoyl-CoA <=> H2O + trans-octadec-2-enoyl-CoA  (endoplasmic reticulum membrane)
   Genes: YALI0F11935g
   Evidence: PMID 22345606
   Note: Reaction included due to orthology with S. cerevisiae gene, added by getModelFromHomology

21. trans-2-enoyl-CoA reductase (n-C18:0CoA) (y002177), EC 1.3.1.93
   H+ + NADPH + trans-octadec-2-enoyl-CoA => stearoyl-CoA + NADP(+)  (endoplasmic reticulum membrane)
   Genes: YALI0A04983g
   Evidence: PMID 22345606
   Note: Reaction included due to orthology with S. cerevisiae gene, added by getModelFromHomology

22. elongase II or III (3-oxoicosanoyl-CoA) (y002157), EC 2.3.1.199
   malonyl-CoA + H+ + stearoyl-CoA => CO2 + CoA + 3-oxoicosanoyl-CoA  (endoplasmic reticulum membrane)
   Genes: YALI0B20196g
   Evidence: PMID 22345606
   Note: Reaction included due to orthology and bidirectional BLAST with S. cerevisiae gene, added by getModelFromHomology

23. B-ketoacyl-CoA reductase (3-hydroxyicosanoyl-CoA) (y002164), EC 1.1.1.330
   H+ + 3-oxoicosanoyl-CoA + NADPH => NADP(+) + 3-hydroxyicosanoyl-CoA  (endoplasmic reticulum membrane)
   Genes: YALI0A06787g
   Evidence: PMID 22345606
   Note: Reaction included due to orthology and bidirectional BLAST with S. cerevisiae gene, added by getModelFromHomology

24. B-hydroxyacyl-CoA dehydratase (trans-icos-2-enoyl-CoA) (y002171), EC 4.2.1.134
   3-hydroxyicosanoyl-CoA <=> H2O + trans-icos-2-enoyl-CoA  (endoplasmic reticulum membrane)
   Genes: YALI0F11935g
   Evidence: PMID 22345606
   Note: Reaction included due to orthology with S. cerevisiae gene, added by getModelFromHomology

25. trans-2-enoyl-CoA reductase (n-C20:0CoA) (y002178), EC 1.3.1.93
   H+ + NADPH + trans-icos-2-enoyl-CoA => icosanoyl-CoA + NADP(+)  (endoplasmic reticulum membrane)
   Genes: YALI0A04983g
   Evidence: PMID 22345606
   Note: Reaction included due to orthology with S. cerevisiae gene, added by getModelFromHomology

26. elongase II or III (3-oxodocosanoyl-CoA) (y002158), EC 2.3.1.199
   malonyl-CoA + H+ + icosanoyl-CoA => CO2 + CoA + 3-oxodocosanoyl-CoA  (endoplasmic reticulum membrane)
   Genes: YALI0B20196g
   Evidence: PMID 22345606
   Note: Reaction included due to orthology and bidirectional BLAST with S. cerevisiae gene, added by getModelFromHomology

27. B-ketoacyl-CoA reductase (3-hydroxydocosanoyl-CoA) (y002165), EC 1.1.1.330
   H+ + 3-oxodocosanoyl-CoA + NADPH => NADP(+) + 3-hydroxydocosanoyl-CoA  (endoplasmic reticulum membrane)
   Genes: YALI0A06787g
   Evidence: PMID 22345606
   Note: Reaction included due to orthology and bidirectional BLAST with S. cerevisiae gene, added by getModelFromHomology

28. B-hydroxyacyl-CoA dehydratase (trans-docos-2-enoyl-CoA) (y002172), EC 4.2.1.134
   3-hydroxydocosanoyl-CoA <=> H2O + trans-docos-2-enoyl-CoA  (endoplasmic reticulum membrane)
   Genes: YALI0F11935g
   Evidence: PMID 22345606
   Note: Reaction included due to orthology with S. cerevisiae gene, added by getModelFromHomology

29. trans-2-enoyl-CoA reductase (n-C22:0CoA) (y002179), EC 1.3.1.93
   H+ + NADPH + trans-docos-2-enoyl-CoA => docosanoyl-CoA + NADP(+)  (endoplasmic reticulum membrane)
   Genes: YALI0A04983g
   Evidence: PMID 22345606
   Note: Reaction included due to orthology with S. cerevisiae gene, added by getModelFromHomology

30. elongase II or III (3-oxotetracosanoyl-CoA) (y002159), EC 2.3.1.199
   malonyl-CoA + H+ + docosanoyl-CoA => CO2 + CoA + 3-oxotetracosanoyl-CoA  (endoplasmic reticulum membrane)
   Genes: YALI0B20196g
   Evidence: PMID 22345606
   Note: Reaction included due to orthology and bidirectional BLAST with S. cerevisiae gene, added by getModelFromHomology

31. B-ketoacyl-CoA reductase (3-hydroxytetracosanoyl-CoA) (y002166), EC 1.1.1.330
   H+ + 3-oxotetracosanoyl-CoA + NADPH => NADP(+) + 3-hydroxytetracosanoyl-CoA  (endoplasmic reticulum membrane)
   Genes: YALI0A06787g
   Evidence: PMID 22345606
   Note: Reaction included due to orthology and bidirectional BLAST with S. cerevisiae gene, added by getModelFromHomology

32. B-hydroxyacyl-CoA dehydratase (trans-tetracos-2-enoyl-CoA) (y002173), EC 4.2.1.134
   3-hydroxytetracosanoyl-CoA <=> H2O + trans-tetracos-2-enoyl-CoA  (endoplasmic reticulum membrane)
   Genes: YALI0F11935g
   Evidence: PMID 22345606
   Note: Reaction included due to orthology with S. cerevisiae gene, added by getModelFromHomology

33. trans-2-enoyl-CoA reductase (n-C24:0CoA) (y002180), EC 1.3.1.93
   H+ + NADPH + trans-tetracos-2-enoyl-CoA => tetracosanoyl-CoA + NADP(+)  (endoplasmic reticulum membrane)
   Genes: YALI0A04983g
   Evidence: PMID 22345606
   Note: Reaction included due to orthology with S. cerevisiae gene, added by getModelFromHomology

34. elongase III (3-oxohexacosanoyl-CoA) (y002160), EC 2.3.1.199
   malonyl-CoA + H+ + tetracosanoyl-CoA => CO2 + CoA + 3-oxohexacosanoyl-CoA  (endoplasmic reticulum membrane)
   Genes: YALI0B20196g
   Evidence: PMID 22345606
   Note: Reaction included due to orthology and bidirectional BLAST with S. cerevisiae gene, added by getModelFromHomology

35. B-ketoacyl-CoA reductase ((S)-3-hydroxyhexacosanoyl-CoA) (y002167), EC 1.1.1.330
   H+ + 3-oxohexacosanoyl-CoA + NADPH => NADP(+) + (S)-3-hydroxyhexacosanoyl-CoA  (endoplasmic reticulum membrane)
   Genes: YALI0A06787g
   Evidence: PMID 22345606
   Note: Reaction included due to orthology and bidirectional BLAST with S. cerevisiae gene, added by getModelFromHomology

36. B-hydroxyacyl-CoA dehydratase (trans-hexacos-2-enoyl-CoA) (y002174), EC 4.2.1.134
   (S)-3-hydroxyhexacosanoyl-CoA <=> H2O + trans-hexacos-2-enoyl-CoA  (endoplasmic reticulum membrane)
   Genes: YALI0F11935g
   Evidence: PMID 22345606
   Note: Reaction included due to orthology with S. cerevisiae gene, added by getModelFromHomology

37. trans-2-enoyl-CoA reductase (n-C26:0CoA) (y002181), EC 1.3.1.93
   H+ + NADPH + trans-hexacos-2-enoyl-CoA => NADP(+) + hexacosanoyl-CoA  (endoplasmic reticulum membrane)
   Genes: YALI0A04983g
   Evidence: PMID 22345606
   Note: Reaction included due to orthology with S. cerevisiae gene, added by getModelFromHomology

38. peroxisomal acyl-CoA thioesterase (4:0) (y002232), EC 3.1.2.2
   H2O + butanoyl-CoA => CoA + H+ + butyrate  (peroxisome)
   Genes: YALI0F14729g
   Evidence: PMID 16490786
   Note: Reaction included due to orthology with S. cerevisiae gene, added by getModelFromHomology

39. peroxisomal acyl-CoA thioesterase (6:0) (y002233), EC 3.1.2.2
   H2O + hexanoyl-CoA => CoA + H+ + hexanoate  (peroxisome)
   Genes: YALI0F14729g
   Evidence: PMID 16490786
   Note: Reaction included due to orthology with S. cerevisiae gene, added by getModelFromHomology

40. peroxisomal acyl-CoA thioesterase (16:1) (y002234), EC 3.1.2.2
   H2O + palmitoleoyl-CoA => CoA + H+ + palmitoleate  (peroxisome)
   Genes: YALI0F14729g
   Evidence: PMID 16490786
   Note: Reaction included due to orthology with S. cerevisiae gene, added by getModelFromHomology

41. peroxisomal acyl-CoA thioesterase (18:1) (y002235), EC 3.1.2.2
   H2O + oleoyl-CoA => CoA + H+ + oleate  (peroxisome)
   Genes: YALI0F14729g
   Evidence: PMID 16490786
   Note: Reaction included due to orthology with S. cerevisiae gene, added by getModelFromHomology

42. oleoyl-CoA desaturase (n-C18:1CoA - n-C18:2CoA), ER membrane (y300009), EC 1.14.19.1
   H+ + oxygen + NADH + oleoyl-CoA => 2 H2O + NAD + linoleoyl-CoA  (endoplasmic reticulum membrane)
   Genes: YALI0C05951g
   Note: Manual curation from iYali4

Genes: YALI0F14729g, YALI0C19624g, YALI0B20196g, YALI0A06787g, YALI0F11935g, YALI0A04983g, YALI0C05951g